Biosynthesis of amino acids - Skermanella cutis
KEGG pathway skt01230
Organism: Skermanella cutis (Prokaryotes > Bacteria > Alphaproteobacteria > Skermanella)
Genes are placed on KEGG's reference pathway by orthology. The organism may not use every step.
Class: Pathway map

This map presents a modular architecture of the biosynthesis pathways of twenty amino acids, which may be viewed as consisting of the core part and its extensions. The core part is the KEGG module for conversion of three-carbon compounds from glyceraldehyde-3P to pyruvate, together with the pathways around serine and glycine. This KEGG module is the most conserved one in the KEGG MODULE database and is found in almost all the completely sequenced genomes. The extensions are the pathways containing the reaction modules RM001, RM033, RM032, and RM002 for biosynthesis of branched-chain amino acids (left) and basic amino acids (bottom), and the pathways for biosynthesis of histidine and aromatic amino acids (top right). It is interesting to note that the so-called essential amino acids that cannot be synthesized in human and other organisms generally appear in these extensions. Furthermore, the bottom extension of basic amino acids appears to be most divergent containing multiple pathways for lysine biosynthesis and multiple gene sets for arginine biosynthesis.

Valine/isoleucine biosynthesis, pyruvate => valine / 2-oxobutanoate => isoleucine (module M00019, complete in this genome):
1. Pyruvate => (S)-2-Acetolactate. (S)-2-Acetolactate + CO2 <=> 2 Pyruvate (R00226, EC 2.2.1.6). Catalysed by acetolactate synthase I/II/III large subunit: IGS68_03895, IGS68_10780; acetolactate synthase I/III small subunit: ilvN (IGS68_03900).
2. (S)-2-Acetolactate <=> 3-Hydroxy-3-methyl-2-oxobutanoic acid (R05071, EC 1.1.1.86). Catalysed by ketol-acid reductoisomerase: ilvC (IGS68_03905).
3. 3-Hydroxy-3-methyl-2-oxobutanoic acid => (R)-2,3-Dihydroxy-3-methylbutanoate. (R)-2,3-Dihydroxy-3-methylbutanoate + NADP+ <=> 3-Hydroxy-3-methyl-2-oxobutanoic acid + NADPH + H+ (R04440, EC 1.1.1.86). Catalysed by ketol-acid reductoisomerase: ilvC.
- Alternative to steps 2-3: (S)-2-Acetolactate => (R)-2,3-Dihydroxy-3-methylbutanoate. (R)-2,3-Dihydroxy-3-methylbutanoate + NADP+ <=> (S)-2-Acetolactate + NADPH + H+ (R04439, EC 1.1.1.86). Catalysed by ketol-acid reductoisomerase: ilvC.
4. (R)-2,3-Dihydroxy-3-methylbutanoate => 3-Methyl-2-oxobutanoic acid. (R)-2,3-Dihydroxy-3-methylbutanoate <=> 3-Methyl-2-oxobutanoic acid + H2O (R04441, EC 4.2.1.9). Catalysed by dihydroxy-acid dehydratase: ilvD (IGS68_12670), ilvD (IGS68_28040).
5. 3-Methyl-2-oxobutanoic acid <=> L-Valine. L-Valine + 2-Oxoglutarate <=> 3-Methyl-2-oxobutanoic acid + L-Glutamate (R01214, EC 2.6.1.42). Catalysed by branched-chain amino acid aminotransferase: IGS68_04375, IGS68_09745, IGS68_24745.
6. New starting compound: 2-Oxobutanoate => (S)-2-Aceto-2-hydroxybutanoate. Pyruvate + 2-Oxobutanoate <=> (S)-2-Aceto-2-hydroxybutanoate + CO2 (R08648, EC 2.2.1.6). Catalysed by acetolactate synthase I/II/III large subunit: IGS68_03895, IGS68_10780; acetolactate synthase I/III small subunit: ilvN.
7. (S)-2-Aceto-2-hydroxybutanoate <=> (R)-3-Hydroxy-3-methyl-2-oxopentanoate (R05069, EC 1.1.1.86). Catalysed by ketol-acid reductoisomerase: ilvC.
8. (R)-3-Hydroxy-3-methyl-2-oxopentanoate => (R)-2,3-Dihydroxy-3-methylpentanoate. (R)-2,3-Dihydroxy-3-methylpentanoate + NADP+ <=> (R)-3-Hydroxy-3-methyl-2-oxopentanoate + NADPH + H+ (R05068, EC 1.1.1.86). Catalysed by ketol-acid reductoisomerase: ilvC.
9. (R)-2,3-Dihydroxy-3-methylpentanoate => (S)-3-Methyl-2-oxopentanoic acid. (R)-2,3-Dihydroxy-3-methylpentanoate <=> (S)-3-Methyl-2-oxopentanoic acid + H2O (R05070, EC 4.2.1.9). Catalysed by dihydroxy-acid dehydratase: ilvD.
10. (S)-3-Methyl-2-oxopentanoic acid <=> L-Isoleucine. L-Isoleucine + 2-Oxoglutarate <=> (S)-3-Methyl-2-oxopentanoic acid + L-Glutamate (R02199, EC 2.6.1.42). Catalysed by branched-chain amino acid aminotransferase: IGS68_04375, IGS68_09745, IGS68_24745.

Lysine biosynthesis, succinyl-DAP pathway, aspartate => lysine (module M00016, complete in this genome):
1. L-Aspartate => 4-Phospho-L-aspartate. ATP + L-Aspartate <=> ADP + 4-Phospho-L-aspartate (R00480, EC 2.7.2.4). Catalysed by aspartate kinase: IGS68_05695.
2. 4-Phospho-L-aspartate => L-Aspartate 4-semialdehyde. L-Aspartate 4-semialdehyde + Orthophosphate + NADP+ <=> 4-Phospho-L-aspartate + NADPH + H+ (R02291, EC 1.2.1.11). Catalysed by aspartate-semialdehyde dehydrogenase: IGS68_03920, IGS68_24050.
3. L-Aspartate 4-semialdehyde => (2S,4S)-4-Hydroxy-2,3,4,5-tetrahydrodipicolinate. L-Aspartate 4-semialdehyde + Pyruvate <=> (2S,4S)-4-Hydroxy-2,3,4,5-tetrahydrodipicolinate + H2O (R10147, EC 4.3.3.7). Catalysed by 4-hydroxy-tetrahydrodipicolinate synthase: IGS68_14600, IGS68_16200.
4. (2S,4S)-4-Hydroxy-2,3,4,5-tetrahydrodipicolinate => 2,3,4,5-Tetrahydrodipicolinate. 2,3,4,5-Tetrahydrodipicolinate + NAD+ + H2O <=> (2S,4S)-4-Hydroxy-2,3,4,5-tetrahydrodipicolinate + NADH + H+ (R04198, EC 1.17.1.8). Catalysed by 4-hydroxy-tetrahydrodipicolinate reductase: IGS68_21290. Alternatively: 2,3,4,5-Tetrahydrodipicolinate + NADP+ + H2O <=> (2S,4S)-4-Hydroxy-2,3,4,5-tetrahydrodipicolinate + NADPH + H+ (R04199, EC 1.17.1.8). Catalysed by 4-hydroxy-tetrahydrodipicolinate reductase: IGS68_21290.
5. 2,3,4,5-Tetrahydrodipicolinate => N-Succinyl-2-L-amino-6-oxoheptanedioate. Succinyl-CoA + 2,3,4,5-Tetrahydrodipicolinate + H2O <=> CoA + N-Succinyl-2-L-amino-6-oxoheptanedioate (R04365, EC 2.3.1.117). Catalysed by 2,3,4,5-tetrahydropyridine-2,6-dicarboxylate N-succinyltransferase: dapD (IGS68_22045).
6. N-Succinyl-2-L-amino-6-oxoheptanedioate => N-Succinyl-LL-2,6-diaminoheptanedioate. N-Succinyl-LL-2,6-diaminoheptanedioate + 2-Oxoglutarate <=> N-Succinyl-2-L-amino-6-oxoheptanedioate + L-Glutamate (R04475, EC 2.6.1.17). Catalysed by acetylornithine/N-succinyldiaminopimelate aminotransferase: IGS68_21805; N-succinyldiaminopimelate aminotransferase: IGS68_03325.
7. N-Succinyl-LL-2,6-diaminoheptanedioate => LL-2,6-Diaminoheptanedioate. N-Succinyl-LL-2,6-diaminoheptanedioate + H2O <=> Succinate + LL-2,6-Diaminoheptanedioate (R02734, EC 3.5.1.18). Catalysed by succinyl-diaminopimelate desuccinylase: dapE (IGS68_22050), IGS68_30850.
8. LL-2,6-Diaminoheptanedioate <=> meso-2,6-Diaminoheptanedioate (R02735, EC 5.1.1.7). Catalysed by diaminopimelate epimerase: IGS68_17970.
9. meso-2,6-Diaminoheptanedioate => L-Lysine. meso-2,6-Diaminoheptanedioate <=> L-Lysine + CO2 (R00451, EC 4.1.1.20). Catalysed by diaminopimelate decarboxylase: lysA (IGS68_10585).

Methionine biosynthesis, aspartate => homoserine => methionine (module M00017, complete in this genome):
1. L-Aspartate => 4-Phospho-L-aspartate. Reaction R00480 (IGS68_05695), as in step 1 of module M00016.
2. 4-Phospho-L-aspartate => L-Aspartate 4-semialdehyde. Reaction R02291 (IGS68_03920, IGS68_24050), as in step 2 of module M00016.
3. L-Aspartate 4-semialdehyde => L-Homoserine. L-Homoserine + NAD+ <=> L-Aspartate 4-semialdehyde + NADH + H+ (R01773, EC 1.1.1.3). Catalysed by homoserine dehydrogenase: IGS68_16080. Alternatively: L-Homoserine + NADP+ <=> L-Aspartate 4-semialdehyde + NADPH + H+ (R01775, EC 1.1.1.3). Catalysed by homoserine dehydrogenase: IGS68_16080.
4. L-Homoserine => O-Succinyl-L-homoserine. Succinyl-CoA + L-Homoserine <=> CoA + O-Succinyl-L-homoserine (R01777, EC 2.3.1.46). Catalysed by homoserine O-acetyltransferase/O-succinyltransferase: IGS68_10465, IGS68_12185, IGS68_15815.
5. O-Succinyl-L-homoserine => L-Cystathionine. O-Succinyl-L-homoserine + L-Cysteine <=> L-Cystathionine + Succinate (R03260, EC 2.5.1.48). Catalysed by cystathionine gamma-synthase: IGS68_13820.
6. From the product of step 3: L-Homoserine => O-Phospho-L-homoserine. ATP + L-Homoserine <=> ADP + O-Phospho-L-homoserine (R01771, EC 2.7.1.39). Catalysed by homoserine kinase type II: IGS68_24655.
7. O-Phospho-L-homoserine => L-Cystathionine. Reaction R13363. No gene is listed for this step.
8. L-Cystathionine => L-Homocysteine. L-Cystathionine + H2O <=> L-Homocysteine + Ammonia + Pyruvate (R01286, EC 4.4.1.13). Catalysed by cysteine-S-conjugate beta-lyase: metC (IGS68_08350).
9. L-Homocysteine => L-Methionine. 5-Methyltetrahydrofolate + L-Homocysteine <=> Tetrahydrofolate + L-Methionine (R00946, EC 2.1.1.13). Catalysed by 5-methyltetrahydrofolate--homocysteine methyltransferase: metH (IGS68_20775).

Histidine biosynthesis, PRPP => histidine (module M00026, complete in this genome):
1. 5-Phospho-alpha-D-ribose 1-diphosphate => 1-(5-Phospho-D-ribosyl)-ATP. 1-(5-Phospho-D-ribosyl)-ATP + Diphosphate <=> ATP + 5-Phospho-alpha-D-ribose 1-diphosphate (R01071, EC 2.4.2.17). Catalysed by ATP phosphoribosyltransferase: IGS68_20925; ATP phosphoribosyltransferase regulatory subunit: IGS68_20215.
2. 1-(5-Phospho-D-ribosyl)-ATP => Phosphoribosyl-AMP. 1-(5-Phospho-D-ribosyl)-ATP + H2O <=> Phosphoribosyl-AMP + Diphosphate (R04035, EC 3.6.1.31). Catalysed by phosphoribosyl-ATP pyrophosphohydrolase: hisE (IGS68_09780), IGS68_26915.
3. Phosphoribosyl-AMP => 5-(5-Phospho-D-ribosylaminoformimino)-1-(5-phosphoribosyl)-imidazole-4-carboxamide. Phosphoribosyl-AMP + H2O <=> 5-(5-Phospho-D-ribosylaminoformimino)-1-(5-phosphoribosyl)-imidazole-4-carboxamide (R04037, EC 3.5.4.19). Catalysed by phosphoribosyl-AMP cyclohydrolase: hisI (IGS68_08345).
4. 5-(5-Phospho-D-ribosylaminoformimino)-1-(5-phosphoribosyl)-imidazole-4-carboxamide <=> N-(5'-Phospho-D-1'-ribulosylformimino)-5-amino-1-(5''-phospho-D-ribosyl)-4-imidazolecarboxamide (R04640, EC 5.3.1.16). Catalysed by phosphoribosylformimino-5-aminoimidazole carboxamide ribotide isomerase: hisA (IGS68_26905).
5. N-(5'-Phospho-D-1'-ribulosylformimino)-5-amino-1-(5''-phospho-D-ribosyl)-4-imidazolecarboxamide => D-erythro-1-(Imidazol-4-yl)glycerol 3-phosphate. N-(5'-Phospho-D-1'-ribulosylformimino)-5-amino-1-(5''-phospho-D-ribosyl)-4-imidazolecarboxamide + L-Glutamine <=> D-erythro-1-(Imidazol-4-yl)glycerol 3-phosphate + 1-(5'-Phosphoribosyl)-5-amino-4-imidazolecarboxamide + L-Glutamate (R04558, EC 4.3.2.10). Catalysed by imidazole glycerol-phosphate synthase subunit HisF: hisF (IGS68_26910); imidazole glycerol-phosphate synthase subunit HisH: hisH (IGS68_26895).
6. D-erythro-1-(Imidazol-4-yl)glycerol 3-phosphate => 3-(Imidazol-4-yl)-2-oxopropyl phosphate. D-erythro-1-(Imidazol-4-yl)glycerol 3-phosphate <=> 3-(Imidazol-4-yl)-2-oxopropyl phosphate + H2O (R03457, EC 4.2.1.19). Catalysed by imidazoleglycerol-phosphate dehydratase: hisB (IGS68_26890).
7. 3-(Imidazol-4-yl)-2-oxopropyl phosphate => L-Histidinol phosphate. L-Histidinol phosphate + 2-Oxoglutarate <=> 3-(Imidazol-4-yl)-2-oxopropyl phosphate + L-Glutamate (R03243, EC 2.6.1.9). Catalysed by histidinol-phosphate aminotransferase: IGS68_10475, hisC (IGS68_12355).
8. L-Histidinol phosphate => L-Histidinol. L-Histidinol phosphate + H2O <=> L-Histidinol + Orthophosphate (R03013, EC 3.1.3.15). Catalysed by histidinol-phosphatase: hisN (IGS68_01755).
9. L-Histidinol => L-Histidinal. L-Histidinol + NAD+ <=> L-Histidinal + NADH + H+ (R03012, EC 1.1.1.23). Catalysed by histidinol dehydrogenase: hisD (IGS68_20920).
10. L-Histidinal => L-Histidine. L-Histidinal + H2O + NAD+ <=> L-Histidine + NADH + H+ (R01163, EC 1.1.1.23). Catalysed by histidinol dehydrogenase: hisD.

Tryptophan biosynthesis, chorismate => tryptophan (module M00023, complete in this genome):
1. Chorismate => Anthranilate. Chorismate + Ammonia <=> Anthranilate + Pyruvate + H2O (R00985, EC 4.1.3.27). Catalysed by anthranilate synthase component I: IGS68_12450; anthranilate synthase component II: IGS68_12430. Alternatively: Chorismate + L-Glutamine <=> Anthranilate + Pyruvate + L-Glutamate (R00986, EC 4.1.3.27). Catalysed by anthranilate synthase component I: IGS68_12450; anthranilate synthase component II: IGS68_12430.
2. Anthranilate => N-(5-Phospho-D-ribosyl)anthranilate. N-(5-Phospho-D-ribosyl)anthranilate + Diphosphate <=> Anthranilate + 5-Phospho-alpha-D-ribose 1-diphosphate (R01073, EC 2.4.2.18). Catalysed by anthranilate phosphoribosyltransferase: trpD (IGS68_12425).
3. N-(5-Phospho-D-ribosyl)anthranilate <=> 1-(2-Carboxyphenylamino)-1-deoxy-D-ribulose 5-phosphate (R03509, EC 5.3.1.24). Catalysed by phosphoribosylanthranilate isomerase: IGS68_05910.
4. 1-(2-Carboxyphenylamino)-1-deoxy-D-ribulose 5-phosphate => Indoleglycerol phosphate. 1-(2-Carboxyphenylamino)-1-deoxy-D-ribulose 5-phosphate <=> Indoleglycerol phosphate + CO2 + H2O (R03508, EC 4.1.1.48). Catalysed by indole-3-glycerol phosphate synthase: trpC (IGS68_12420).
5. Indoleglycerol phosphate => L-Tryptophan. L-Serine + Indoleglycerol phosphate <=> L-Tryptophan + D-Glyceraldehyde 3-phosphate + H2O (R02722, EC 4.2.1.20). Catalysed by tryptophan synthase alpha chain: IGS68_21225; tryptophan synthase beta chain: trpB (IGS68_21230).

Ornithine biosynthesis, glutamate => ornithine (module M00028, complete in this genome):
1. L-Glutamate => N-Acetyl-L-glutamate. Acetyl-CoA + L-Glutamate <=> CoA + N-Acetyl-L-glutamate (R00259, EC 2.3.1.1). Catalysed by glutamate N-acetyltransferase / amino-acid N-acetyltransferase: argJ (IGS68_03310); N-acetylglutamate synthase: IGS68_13025.
2. N-Acetyl-L-glutamate => N-Acetyl-L-glutamate 5-phosphate. ATP + N-Acetyl-L-glutamate <=> ADP + N-Acetyl-L-glutamate 5-phosphate (R02649, EC 2.7.2.8). Catalysed by acetylglutamate kinase: argB (IGS68_22030).
3. N-Acetyl-L-glutamate 5-phosphate => N-Acetyl-L-glutamate 5-semialdehyde. N-Acetyl-L-glutamate 5-semialdehyde + Orthophosphate + NADP+ <=> N-Acetyl-L-glutamate 5-phosphate + NADPH + H+ (R03443, EC 1.2.1.38). Catalysed by N-acetyl-gamma-glutamyl-phosphate reductase: IGS68_23715.
4. N-Acetyl-L-glutamate 5-semialdehyde => N-Acetylornithine. N-Acetylornithine + 2-Oxoglutarate <=> N-Acetyl-L-glutamate 5-semialdehyde + L-Glutamate (R02283, EC 2.6.1.11). Catalysed by acetylornithine/N-succinyldiaminopimelate aminotransferase: IGS68_21805.
5. N-Acetylornithine => L-Ornithine. N-Acetylornithine + H2O <=> Acetate + L-Ornithine (R00669, EC 3.5.1.16). Catalysed by acetylornithine deacetylase: IGS68_15950. Alternatively: N-Acetylornithine + L-Glutamate <=> L-Ornithine + N-Acetyl-L-glutamate (R02282, EC 2.3.1.35). Catalysed by glutamate N-acetyltransferase / amino-acid N-acetyltransferase: argJ.

Glycolysis, core module involving three-carbon compounds (module M00002, complete in this genome):
1. Glycerone phosphate <=> D-Glyceraldehyde 3-phosphate. D-Glyceraldehyde 3-phosphate <=> Glycerone phosphate (R01015, EC 5.3.1.1). Catalysed by triosephosphate isomerase (TIM): IGS68_12460.
2. D-Glyceraldehyde 3-phosphate <=> 3-Phospho-D-glyceroyl phosphate. D-Glyceraldehyde 3-phosphate + Orthophosphate + NAD+ <=> 3-Phospho-D-glyceroyl phosphate + NADH + H+ (R01061, EC 1.2.1.12). Catalysed by glyceraldehyde 3-phosphate dehydrogenase (phosphorylating): gap (IGS68_15435).
3. 3-Phospho-D-glyceroyl phosphate <=> 3-Phospho-D-glycerate. ATP + 3-Phospho-D-glycerate <=> ADP + 3-Phospho-D-glyceroyl phosphate (R01512, EC 2.7.2.3). Catalysed by phosphoglycerate kinase: IGS68_21945.
4. 3-Phospho-D-glycerate <=> 2-Phospho-D-glycerate. 2-Phospho-D-glycerate <=> 3-Phospho-D-glycerate (R01518, EC 5.4.2.12). Catalysed by 2,3-bisphosphoglycerate-independent phosphoglycerate mutase: IGS68_21415.
5. 2-Phospho-D-glycerate <=> Phosphoenolpyruvate. 2-Phospho-D-glycerate <=> Phosphoenolpyruvate + H2O (R00658, EC 4.2.1.11). Catalysed by enolase 1/2/3: eno (IGS68_08830), eno (IGS68_12475).
6. Phosphoenolpyruvate => Pyruvate. ATP + Pyruvate <=> ADP + Phosphoenolpyruvate (R00200, EC 2.7.1.40). Catalysed by pyruvate kinase: pyk (IGS68_21640), IGS68_32350, pyk (IGS68_32395).

Pentose phosphate pathway, non-oxidative phase, fructose-6P => ribose-5P (module M00007, complete in this genome):
1. D-Fructose 6-phosphate + D-Glyceraldehyde 3-phosphate <=> D-Erythrose 4-phosphate + D-Xylulose 5-phosphate (R01067, EC 2.2.1.1). Catalysed by transketolase: tkt (IGS68_15430), tkt (IGS68_16000), IGS68_16030, IGS68_16035, tkt (IGS68_23920).
2. D-Erythrose 4-phosphate + D-Fructose 6-phosphate <=> Sedoheptulose 7-phosphate + D-Glyceraldehyde 3-phosphate. Sedoheptulose 7-phosphate + D-Glyceraldehyde 3-phosphate <=> D-Erythrose 4-phosphate + D-Fructose 6-phosphate (R08575, EC 2.2.1.2). Catalysed by transaldolase: fsa (IGS68_23475).
3. Sedoheptulose 7-phosphate + D-Glyceraldehyde 3-phosphate <=> D-Ribose 5-phosphate + D-Xylulose 5-phosphate (R01641, EC 2.2.1.1). Catalysed by transketolase: tkt, IGS68_16030, IGS68_16035.
4. D-Xylulose 5-phosphate <=> D-Ribulose 5-phosphate. D-Ribulose 5-phosphate <=> D-Xylulose 5-phosphate (R01529, EC 5.1.3.1). Catalysed by ribulose-phosphate 3-epimerase: rpe (IGS68_23900), IGS68_27310.
5. D-Ribulose 5-phosphate <=> D-Ribose 5-phosphate. D-Ribose 5-phosphate <=> D-Ribulose 5-phosphate (R01056, EC 5.3.1.6). Catalysed by ribose 5-phosphate isomerase B: rpiB (IGS68_23765).

Serine biosynthesis, glycerate-3P => serine (module M00020, complete in this genome):
1. 3-Phospho-D-glycerate <=> 3-Phosphonooxypyruvate. 3-Phospho-D-glycerate + NAD+ <=> 3-Phosphonooxypyruvate + NADH + H+ (R01513, EC 1.1.1.95). Catalysed by D-3-phosphoglycerate dehydrogenase / 2-oxoglutarate reductase: serA (IGS68_13625), IGS68_15270, IGS68_18215, IGS68_20390.
2. 3-Phosphonooxypyruvate <=> O-Phospho-L-serine. O-Phospho-L-serine + 2-Oxoglutarate <=> 3-Phosphonooxypyruvate + L-Glutamate (R04173, EC 2.6.1.52). Catalysed by phosphoserine aminotransferase: IGS68_15275.
3. O-Phospho-L-serine => L-Serine. O-Phospho-L-serine + H2O <=> L-Serine + Orthophosphate (R00582, EC 3.1.3.3). Catalysed by phosphoserine phosphatase: serB (IGS68_03885); phosphoserine phosphatase: IGS68_26085.

Citrate cycle, first carbon oxidation, oxaloacetate => 2-oxoglutarate (module M00010, complete in this genome):
1. Oxaloacetate + Acetyl-CoA => Citrate. Citrate + CoA <=> Acetyl-CoA + H2O + Oxaloacetate (R00351, EC 2.3.3.1). Catalysed by citrate synthase: gltA (IGS68_13200), gltA (IGS68_28955).
2. Citrate => Isocitrate. Citrate <=> cis-Aconitate + H2O (R01325, EC 4.2.1.3). Catalysed by aconitate hydratase: acnA (IGS68_02810); aconitate hydratase 2 / 2-methylisocitrate dehydratase: acnB (IGS68_02805). Then: Isocitrate <=> cis-Aconitate + H2O (R01900, EC 4.2.1.3). Catalysed by aconitate hydratase: acnA; aconitate hydratase 2 / 2-methylisocitrate dehydratase: acnB. Alternatively: Citrate <=> Isocitrate (R01324, EC 4.2.1.3). Catalysed by aconitate hydratase: acnA; aconitate hydratase 2 / 2-methylisocitrate dehydratase: acnB.
3. Isocitrate => 2-Oxoglutarate. Isocitrate + NADP+ <=> Oxalosuccinate + NADPH + H+ (R01899, EC 1.1.1.42). Catalysed by isocitrate dehydrogenase: IGS68_22695. Then: Oxalosuccinate <=> 2-Oxoglutarate + CO2 (R00268, EC 1.1.1.42). Catalysed by isocitrate dehydrogenase: IGS68_22695. Alternatively: Isocitrate + NADP+ <=> 2-Oxoglutarate + CO2 + NADPH + H+ (R00267, EC 1.1.1.42). Catalysed by isocitrate dehydrogenase: IGS68_22695.

Proline biosynthesis, glutamate => proline (module M00015, complete in this genome):
1. L-Glutamate => L-Glutamyl 5-phosphate. ATP + L-Glutamate <=> ADP + L-Glutamyl 5-phosphate (R00239, EC 2.7.2.11). Catalysed by glutamate 5-kinase: IGS68_21385.
2. L-Glutamyl 5-phosphate => L-Glutamate 5-semialdehyde. L-Glutamate 5-semialdehyde + Orthophosphate + NADP+ <=> L-Glutamyl 5-phosphate + NADPH + H+ (R03313, EC 1.2.1.41). Catalysed by glutamate-5-semialdehyde dehydrogenase: IGS68_21395.
3. L-Glutamate 5-semialdehyde => (S)-1-Pyrroline-5-carboxylate. L-Glutamate 5-semialdehyde <=> (S)-1-Pyrroline-5-carboxylate + H2O (R03314). Non-enzymatic.
4. (S)-1-Pyrroline-5-carboxylate => L-Proline. L-Proline + NADP+ <=> (S)-1-Pyrroline-5-carboxylate + NADPH + H+ (R01251, EC 1.5.1.2). Catalysed by pyrroline-5-carboxylate reductase: IGS68_04310.

Arginine biosynthesis, ornithine => arginine (module M00844, complete in this genome):
1. Carbamoyl phosphate + L-Ornithine => L-Citrulline. Carbamoyl phosphate + L-Ornithine <=> Orthophosphate + L-Citrulline (R01398, EC 2.1.3.3). Catalysed by ornithine carbamoyltransferase: argF (IGS68_21800).
2. L-Citrulline + L-Aspartate => N-(L-Arginino)succinate. ATP + L-Citrulline + L-Aspartate <=> AMP + Diphosphate + N-(L-Arginino)succinate (R01954, EC 6.3.4.5). Catalysed by argininosuccinate synthase: IGS68_01265.
3. N-(L-Arginino)succinate => L-Arginine + Fumarate. N-(L-Arginino)succinate <=> Fumarate + L-Arginine (R01086, EC 4.3.2.1). Catalysed by argininosuccinate lyase: argH (IGS68_10595).

Cysteine biosynthesis, serine => cysteine (module M00021, complete in this genome):
1. L-Serine => O-Acetyl-L-serine. L-Serine + Acetyl-CoA <=> O-Acetyl-L-serine + CoA (R00586, EC 2.3.1.30). Catalysed by serine O-acetyltransferase: cysE (IGS68_09330), cysE (IGS68_24530).
2. O-Acetyl-L-serine + Hydrogen sulfide => L-Cysteine. O-Acetyl-L-serine + Hydrogen sulfide <=> L-Cysteine + Acetate (R00897, EC 2.5.1.47). Catalysed by cysteine synthase: IGS68_12735, cysK (IGS68_27720).

Shikimate pathway, phosphoenolpyruvate + erythrose-4P => chorismate (module M00022, partly present):
1. Phosphoenolpyruvate + D-Erythrose 4-phosphate => 2-Dehydro-3-deoxy-D-arabino-heptonate 7-phosphate. Phosphoenolpyruvate + D-Erythrose 4-phosphate + H2O <=> 2-Dehydro-3-deoxy-D-arabino-heptonate 7-phosphate + Orthophosphate (R01826, EC 2.5.1.54). Catalysed by 3-deoxy-7-phosphoheptulonate synthase: IGS68_11790.
2. 2-Dehydro-3-deoxy-D-arabino-heptonate 7-phosphate => 3-Dehydroquinate. Reaction R03083. No gene is listed for this step.
3. 3-Dehydroquinate => 3-Dehydroshikimate. 3-Dehydroquinate <=> 3-Dehydroshikimate + H2O (R03084, EC 4.2.1.10). Catalysed by 3-dehydroquinate dehydratase II: aroQ (IGS68_19370).
4. 3-Dehydroshikimate => Shikimate. Shikimate + NADP+ <=> 3-Dehydroshikimate + NADPH + H+ (R02413, EC 1.1.1.25). Catalysed by shikimate dehydrogenase: IGS68_26365.
5. Shikimate => Shikimate 3-phosphate. Reaction R02412. No gene is listed for this step.
6. Shikimate 3-phosphate => 5-O-(1-Carboxyvinyl)-3-phosphoshikimate. Phosphoenolpyruvate + Shikimate 3-phosphate <=> Orthophosphate + 5-O-(1-Carboxyvinyl)-3-phosphoshikimate (R03460, EC 2.5.1.19). Catalysed by 3-phosphoshikimate 1-carboxyvinyltransferase: aroA (IGS68_05805).
7. 5-O-(1-Carboxyvinyl)-3-phosphoshikimate => Chorismate. 5-O-(1-Carboxyvinyl)-3-phosphoshikimate <=> Chorismate + Orthophosphate (R01714, EC 4.2.3.5). Catalysed by chorismate synthase: aroC (IGS68_09695).

Formaldehyde assimilation, ribulose monophosphate pathway (module M00345, partly present):
1. D-Ribulose 5-phosphate + Formaldehyde <=> D-arabino-Hex-3-ulose 6-phosphate. Reaction R05338. No gene is listed for this step.
2. D-arabino-Hex-3-ulose 6-phosphate <=> D-Fructose 6-phosphate (R05339, EC 5.3.1.27). Catalysed by 6-phospho-3-hexuloisomerase: IGS68_31905.
3. D-Fructose 6-phosphate <=> D-Fructose 1,6-bisphosphate. ATP + D-Fructose 6-phosphate <=> ADP + D-Fructose 1,6-bisphosphate (R00756, EC 2.7.1.11). Catalysed by ATP-dependent phosphofructokinase / diphosphate-dependent phosphofructokinase: IGS68_07025.
4. D-Fructose 1,6-bisphosphate <=> D-Glyceraldehyde 3-phosphate. D-Fructose 1,6-bisphosphate <=> Glycerone phosphate + D-Glyceraldehyde 3-phosphate (R01068, EC 4.1.2.13). Catalysed by fructose-bisphosphate aldolase, class II: IGS68_23925; fructose-bisphosphate aldolase, class I: IGS68_06735.

Isoleucine biosynthesis, pyruvate => 2-oxobutanoate (module M00535, partly present):
1. Pyruvate => (R)-2-Methylmalate. Reaction R07399. No gene is listed for this step.
2. (R)-2-Methylmalate => 2-Methylmaleate. (R)-2-Methylmalate <=> 2-Methylmaleate + H2O (R03896, EC 4.2.1.35). Catalysed by 3-isopropylmalate/(R)-2-methylmalate dehydratase large subunit: leuC (IGS68_03860), IGS68_33100, IGS68_33105; 3-isopropylmalate/(R)-2-methylmalate dehydratase small subunit: leuD (IGS68_03855), leuD (IGS68_33110), IGS68_33115.
3. 2-Methylmaleate => D-erythro-3-Methylmalate. 2-Methylmaleate + H2O <=> D-erythro-3-Methylmalate (R03898, EC 4.2.1.35). Catalysed by 3-isopropylmalate/(R)-2-methylmalate dehydratase large subunit: leuC, IGS68_33100, IGS68_33105; 3-isopropylmalate/(R)-2-methylmalate dehydratase small subunit: leuD, IGS68_33115.
4. D-erythro-3-Methylmalate => 2-Oxobutanoate. 2-Oxobutanoate + CO2 + NADH + H+ <=> D-erythro-3-Methylmalate + NAD+ (R00994, EC 1.1.1.85). Catalysed by 3-isopropylmalate dehydrogenase: leuB (IGS68_03850).

Tyrosine biosynthesis, chorismate => arogenate => tyrosine (module M00040, partly present):
1. Chorismate <=> Prephenate (R01715, EC 5.4.99.5). Catalysed by chorismate mutase / prephenate dehydratase: IGS68_10470.
2. Prephenate => L-Arogenate. Reaction R01731. No gene is listed for this step.
3. L-Arogenate => L-Tyrosine. L-Arogenate + NAD+ <=> L-Tyrosine + CO2 + NADH + H+ (R00732, EC 1.3.1.43). Catalysed by cyclohexadieny/prephenate dehydrogenase: IGS68_10480.

Further reactions:
- N-Acetyl-L-citrulline => L-Citrulline. N-Acetyl-L-citrulline + H2O <=> Acetate + L-Citrulline (R09107, EC 3.5.1.16). Catalysed by acetylornithine deacetylase: IGS68_15950.
- L-Threonine => 2-Oxobutanoate. L-Threonine <=> 2-Oxobutanoate + Ammonia (R00996, EC 4.3.1.19). Catalysed by threonine dehydratase: ilvA (IGS68_04815), IGS68_14615, IGS68_17500.
- L-Methionine => S-Adenosyl-L-methionine. Orthophosphate + Diphosphate + S-Adenosyl-L-methionine <=> ATP + L-Methionine + H2O (R00177, EC 2.5.1.6). Catalysed by S-adenosylmethionine synthetase: IGS68_26000.
- S-Adenosyl-L-homocysteine => S-Ribosyl-L-homocysteine. S-Adenosyl-L-homocysteine + H2O <=> S-Ribosyl-L-homocysteine + Adenine (R00194, EC 3.2.2.9). Catalysed by adenosylhomocysteine nucleosidase: IGS68_10895.
- L-Arginine => L-Ornithine + Urea. L-Arginine + H2O <=> L-Ornithine + Urea (R00551, EC 3.5.3.1). Catalysed by arginase: rocF (IGS68_32295).
- O-Phospho-L-homoserine => L-Threonine. O-Phospho-L-homoserine + H2O <=> L-Threonine + Orthophosphate (R01466, EC 4.2.3.1). Catalysed by threonine synthase: IGS68_01675.
- Prephenate => Phenylpyruvate. Prephenate <=> Phenylpyruvate + H2O + CO2 (R01373, EC 4.2.1.51). Catalysed by prephenate dehydratase: IGS68_01740; chorismate mutase / prephenate dehydratase: IGS68_10470.
- Phenylpyruvate => L-Phenylalanine. L-Phenylalanine + 2-Oxoglutarate <=> Phenylpyruvate + L-Glutamate (R00694, EC 2.6.1.1, 2.6.1.9). Catalysed by aspartate aminotransferase: IGS68_06720; histidinol-phosphate aminotransferase: IGS68_10475, hisC.
- Prephenate => 3-(4-Hydroxyphenyl)pyruvate. Prephenate + NAD+ <=> 3-(4-Hydroxyphenyl)pyruvate + CO2 + NADH + H+ (R01728, EC 1.3.1.12). Catalysed by cyclohexadieny/prephenate dehydrogenase: IGS68_10480.
- 3-(4-Hydroxyphenyl)pyruvate => L-Tyrosine. L-Tyrosine + 2-Oxoglutarate <=> 3-(4-Hydroxyphenyl)pyruvate + L-Glutamate (R00734, EC 2.6.1.1, 2.6.1.9). Catalysed by aspartate aminotransferase: IGS68_06720; histidinol-phosphate aminotransferase: IGS68_10475, hisC.
- L-Arogenate => L-Phenylalanine. L-Arogenate <=> L-Phenylalanine + H2O + CO2 (R00691, EC 4.2.1.51). Catalysed by prephenate dehydratase: IGS68_01740; chorismate mutase / prephenate dehydratase: IGS68_10470.
- D-Ribose 5-phosphate => 5-Phospho-alpha-D-ribose 1-diphosphate. ATP + D-Ribose 5-phosphate <=> AMP + 5-Phospho-alpha-D-ribose 1-diphosphate (R01049, EC 2.7.6.1). Catalysed by ribose-phosphate pyrophosphokinase: IGS68_04280.
- 3-Methyl-2-oxobutanoic acid => alpha-Isopropylmalate. alpha-Isopropylmalate + CoA <=> Acetyl-CoA + 3-Methyl-2-oxobutanoic acid + H2O (R01213, EC 2.3.3.13). Catalysed by 2-isopropylmalate synthase: IGS68_03835, IGS68_11825.
- alpha-Isopropylmalate => (2R,3S)-3-Isopropylmalate. (2R,3S)-3-Isopropylmalate <=> alpha-Isopropylmalate (R10170, EC 4.2.1.33). Catalysed by 3-isopropylmalate/(R)-2-methylmalate dehydratase large subunit: leuC, IGS68_33100, IGS68_33105; 3-isopropylmalate/(R)-2-methylmalate dehydratase small subunit: leuD, IGS68_33115.
- (2R,3S)-3-Isopropylmalate => 4-Methyl-2-oxopentanoate. (2R,3S)-3-Isopropylmalate + NAD+ <=> 4-Methyl-2-oxopentanoate + CO2 + NADH + H+ (R10052, EC 1.1.1.85). Catalysed by 3-isopropylmalate dehydrogenase: leuB.
- L-Aspartate <=> Oxaloacetate. L-Aspartate + 2-Oxoglutarate <=> Oxaloacetate + L-Glutamate (R00355, EC 2.6.1.1). Catalysed by aspartate aminotransferase: IGS68_06720.
- L-Aspartate => L-Asparagine. ATP + L-Aspartate + L-Glutamine + H2O <=> AMP + Diphosphate + L-Asparagine + L-Glutamate (R00578, EC 6.3.5.4). Catalysed by asparagine synthase (glutamine-hydrolysing): asnB (IGS68_03040), IGS68_03380, IGS68_28970.
- L-Glutamate => L-Glutamine. ATP + L-Glutamate + Ammonia <=> ADP + Orthophosphate + L-Glutamine (R00253, EC 6.3.1.2). Catalysed by glutamine synthetase: IGS68_06635, IGS68_08860, glnA (IGS68_13490), IGS68_28885, IGS68_30910.
- L-Glutamine => L-Glutamate. 2 L-Glutamate + NADP+ <=> L-Glutamine + 2-Oxoglutarate + NADPH + H+ (R00114, EC 1.4.1.13). Catalysed by glutamate synthase (NADPH) large chain: gltB (IGS68_21000), gltB (IGS68_28950); glutamate synthase (NADPH) small chain: IGS68_20985, IGS68_28920.
- L-Threonine <=> Glycine. L-Threonine <=> Glycine + Acetaldehyde (R00751, EC 4.1.2.48). Catalysed by threonine aldolase: IGS68_08455.
- Glycine <=> L-Serine. 5,10-Methylenetetrahydrofolate + Glycine + H2O <=> Tetrahydrofolate + L-Serine (R00945, EC 2.1.2.1). Catalysed by glycine hydroxymethyltransferase: IGS68_23760, IGS68_24790.
- L-Serine => Pyruvate. L-Serine <=> Pyruvate + Ammonia (R00220, EC 4.3.1.17, 4.3.1.19). Catalysed by L-serine dehydratase: IGS68_24795; threonine dehydratase: ilvA, IGS68_14615, IGS68_17500.
- (S)-1-Pyrroline-5-carboxylate => L-Proline. L-Proline + NAD+ <=> (S)-1-Pyrroline-5-carboxylate + NADH + H+ (R01248, EC 1.5.1.2). Catalysed by pyrroline-5-carboxylate reductase: IGS68_04310.
- O-Phospho-L-serine => L-Cysteine. O-Phospho-L-serine + Hydrogen sulfide <=> L-Cysteine + Orthophosphate (R07274, EC 2.5.1.47). Catalysed by cysteine synthase: IGS68_12735, cysK.
- L-Phenylalanine => L-Tyrosine. Tetrahydrobiopterin + L-Phenylalanine + Oxygen <=> Dihydrobiopterin + L-Tyrosine + H2O (R01795, EC 1.14.16.1). Catalysed by phenylalanine-4-hydroxylase: IGS68_12945.
- L-Histidinol => L-Histidine. L-Histidinol + 2 NAD+ + H2O <=> L-Histidine + 2 NADH + 2 H+ (R01158, EC 1.1.1.23). Catalysed by histidinol dehydrogenase: hisD.
- L-Leucine <=> 4-Methyl-2-oxopentanoate. L-Leucine + 2-Oxoglutarate <=> 4-Methyl-2-oxopentanoate + L-Glutamate (R01090, EC 2.6.1.42). Catalysed by branched-chain amino acid aminotransferase: IGS68_04375, IGS68_09745, IGS68_24745.

Modules complete in this genome:
- Valine/isoleucine biosynthesis, pyruvate => valine / 2-oxobutanoate => isoleucine (M00019)
- Serine biosynthesis, glycerate-3P => serine (M00020)
- Cysteine biosynthesis, serine => cysteine (M00021)
- Tryptophan biosynthesis, chorismate => tryptophan (M00023)
- Histidine biosynthesis, PRPP => histidine (M00026)
- Ornithine biosynthesis, glutamate => ornithine (M00028)
- Citrate cycle, first carbon oxidation, oxaloacetate => 2-oxoglutarate (M00010)
- Glycolysis, core module involving three-carbon compounds (M00002)
- PRPP biosynthesis, ribose-5P => PRPP (M00005)
- Pentose phosphate pathway, non-oxidative phase, fructose-6P => ribose-5P (M00007)
- Proline biosynthesis, glutamate => proline (M00015)
- Lysine biosynthesis, succinyl-DAP pathway, aspartate => lysine (M00016)
- Methionine biosynthesis, aspartate => homoserine => methionine (M00017)
- Threonine biosynthesis, aspartate => homoserine => threonine (M00018)
- Isoleucine biosynthesis, threonine => 2-oxobutanoate => isoleucine (M00570)
- Leucine biosynthesis, 2-oxoisovalerate => 2-oxoisocaproate (M00432)
- Arginine biosynthesis, ornithine => arginine (M00844)
